Alanine and Aspartate Metabolism in an organism or community that the file does not name
Subsystem of SRR9219860.asm1 (Gibbons-Lab/2021_microbiome_course_data), a genome-scale metabolic model of an organism or community that the file does not name. It holds 11 reactions and 26 genes.
The model file names no subsystems; reactions are grouped by the subsystem or pathway that their identifiers have in BiGG, VMH, KEGG or MetaCyc, so a group may be only a fragment of its pathway.

1. Alanine racemase, EC 5.1.1.1
   L-Alanine <=> D-Alanine  (cytosol)
   Genes: k141_1056_315 or k141_1674_2 or k141_2060_3 or k141_244_47 or k141_360_19 or k141_632_1
   Rhea 20249, 20250; KEGG R00401; MetaNetX MNXR95693

2. D-Amino acid dehydrogenase, EC 1.4.99.1
   D-Alanine + FAD + H2O => FADH2 + Ammonium + Pyruvate  (cytosol)
   Genes: k141_360_18
   MetaNetX MNXR97073

3. L-alanine transaminase, EC 2.6.1.2
   2-Oxoglutarate + L-Alanine <=> L-Glutamate + Pyruvate  (cytosol)
   Genes: k141_1592_20 or k141_2208_115 or k141_2208_40
   Rhea 19453, 19454; KEGG R00258; MetaNetX MNXR95698

4. Aspartate transaminase, EC 2.6.1.1
   2-Oxoglutarate + L-Aspartate <=> L-Glutamate + Oxaloacetate  (cytosol)
   Genes: k141_1016_1 or k141_1306_53 or k141_1592_20 or k141_1787_1 or k141_2208_115 or k141_2208_40 or k141_244_48 or k141_624_347 or k141_932_61
   Rhea 21824, 21825; KEGG R00355; MetaNetX MNXR96079

5. L-asparaginase, EC 3.5.1.1, 3.5.1.38, 3.5.5.4
   L-Asparagine + H2O => L-Aspartate + Ammonium  (periplasm)
   Genes: k141_1056_324 or k141_624_203
   Rhea 21016, 21017; KEGG R00485; MetaNetX MNXR96056

6. Aspartate racemase, EC 5.1.1.13
   D-Aspartate <=> L-Aspartate  (cytosol)
   Genes: k141_1056_184
   Rhea 14973, 14974; KEGG R00491; MetaNetX MNXR96097

7. Asparagine synthase (glutamine-hydrolysing), EC 6.3.5.4
   L-Aspartate + ATP + L-Glutamine + H2O => AMP + L-Asparagine + L-Glutamate + H+ + Diphosphate  (cytosol)
   Genes: k141_1592_81 or k141_2208_201
   Rhea 12228, 12229; KEGG R00578; MetaNetX MNXR96059

8. L-asparaginase, EC 3.5.1.1, 3.5.1.38, 3.5.5.4
   L-Asparagine + H2O => L-Aspartate + Ammonium  (cytosol)
   Genes: k141_1056_324 or k141_2208_201 or k141_373_61 or k141_624_203
   Rhea 21016, 21017; KEGG R00485; MetaNetX MNXR96056

9. Asparagine synthetase, EC 6.3.1.1, 6.3.5.4
   L-Aspartate + ATP + Ammonium => AMP + L-Asparagine + H+ + Diphosphate  (cytosol)
   Genes: k141_1056_324 or k141_148_12 or k141_1592_81
   Rhea 11372, 11373; KEGG R00483; MetaNetX MNXR96060

10. L-aspartate oxidase, EC 1.4.3.16, 1.4.3.2
   L-Aspartate + H2O + O2 => Hydrogen peroxide + Ammonium + Oxaloacetate  (cytosol)
   Genes: k141_2208_312
   Rhea 19025, 19026; KEGG R00357; MetaNetX MNXR96088

11. L-aspartase, EC 4.3.1.1
   L-Aspartate => Fumarate + Ammonium  (cytosol)
   Genes: k141_1870_2 or k141_244_136
   Rhea 16601, 16602; KEGG R00490; MetaNetX MNXR96099